One subsystem of EMBL GEMs Facklamia hominis CCUG 36813, a genome-scale metabolic model of Facklamia hominis CCUG 36813: 33 reactions and 9 genes.
The model file names no subsystems; reactions are grouped by the subsystem or pathway that their identifiers have in BiGG, VMH, KEGG or MetaCyc, so a group may be only a fragment of its pathway.

1. Acetaldehyde reversible transport
   Acetaldehyde [extracellular space] <-> Acetaldehyde [cytosol]
   Genes: none (spontaneous)

2. Acetate reversible transport via proton symport
   Acetate [extracellular space] + H+ [extracellular space] <-> Acetate [cytosol] + H+ [cytosol]

3. L alanine reversible transport via proton symport
   L-Alanine [extracellular space] + H+ [extracellular space] <-> L-Alanine [cytosol] + H+ [cytosol]
   Genes: HMPREF9706_RS04415 or HMPREF9706_RS06400 or HMPREF9706_RS07270

4. Alanine-Sodium symporter
   L-Alanine [extracellular space] + Sodium [extracellular space] -> L-Alanine [cytosol] + Sodium [cytosol]
   Genes: HMPREF9706_RS04410 or HMPREF9706_RS04415

5. D arabinose reversible transport
   D Arabinose [extracellular space] <-> D Arabinose [cytosol]

6. L arganine reversible transport via proton symport
   L-Arginine [extracellular space] + H+ [extracellular space] -> L-Arginine [cytosol] + H+ [cytosol]

7. Butyrate transport via proton symport, reversible
   Butyrate (n-C4:0) [extracellular space] + H+ [extracellular space] <-> Butyrate (n-C4:0) [cytosol] + H+ [cytosol]

8. Benzoate transport (diffusion)
   Benzoate [extracellular space] <-> Benzoate [cytosol]
   Genes: none (spontaneous)

9. CO2 transporter via diffusion
   CO2 [extracellular space] <-> CO2 [cytosol]
   Genes: none (spontaneous)

10. M-diaminopimelic acid ABC transport
   ATP [cytosol] + H2O [cytosol] + Meso-2,6-Diaminoheptanedioate [extracellular space] -> Meso-2,6-Diaminoheptanedioate [cytosol] + ADP [cytosol] + H+ [cytosol] + Phosphate [cytosol]

11. Deoxyribose transport via ABC system
   ATP [cytosol] + H2O [cytosol] + Deoxyribose [extracellular space] -> ADP [cytosol] + H+ [cytosol] + Phosphate [cytosol] + Deoxyribose [cytosol]

12. Glycolate transport via proton symport, reversible
   Glycolate [extracellular space] + H+ [extracellular space] <-> Glycolate [cytosol] + H+ [cytosol]

13. Glycerol transport via channel
   Glycerol [cytosol] <-> Glycerol [extracellular space]

14. Glycine reversible transport via proton symport
   Glycine [extracellular space] + H+ [extracellular space] <-> Glycine [cytosol] + H+ [cytosol]
   Genes: HMPREF9706_RS04415

15. Guanine reversible transport via proton symport
   Guanine [extracellular space] + H+ [extracellular space] -> Guanine [cytosol] + H+ [cytosol]
   Genes: HMPREF9706_RS08205

16. H2O transport via diffusion
   H2O [extracellular space] <-> H2O [cytosol]
   Genes: none (spontaneous)

17. H2St
   Hydrogen sulfide [extracellular space] <-> Hydrogen sulfide [cytosol]
   Genes: none (spontaneous)

18. Hypoxanthine reversible transport via proton symport
   H+ [extracellular space] + Hypoxanthine [extracellular space] -> H+ [cytosol] + Hypoxanthine [cytosol]
   Genes: HMPREF9706_RS08205

19. Potassium reversible transport  via proton symport
   H+ [extracellular space] + Potassium [extracellular space] -> H+ [cytosol] + Potassium [cytosol]
   Genes: HMPREF9706_RS00785 or HMPREF9706_RS02680 or (HMPREF9706_RS02675 and HMPREF9706_RS02680)

20. Lactose transport via proton symport
   H+ [extracellular space] + Lactose [extracellular space] <-> H+ [cytosol] + Lactose [cytosol]

21. LYStiDF
   L-Lysine [extracellular space] <-> L-Lysine [cytosol]

22. Sodium proton antiporter (H:NA is 1.5)
   2 Sodium [cytosol] + 3 H+ [extracellular space] -> 3 H+ [cytosol] + 2 Sodium [extracellular space]

23. Ammonia reversible transport
   Ammonium [extracellular space] <-> Ammonium [cytosol]
   Genes: none (spontaneous)

24. O2 transport  diffusion
   O2 [extracellular space] <-> O2 [cytosol]
   Genes: none (spontaneous)

25. Orotic acid transport inout via proton symporter
   H+ [extracellular space] + Orotate [extracellular space] -> H+ [cytosol] + Orotate [cytosol]

26. Pantothenate reversible transport via proton symport
   H+ [extracellular space] + (R)-Pantothenate [extracellular space] <-> H+ [cytosol] + (R)-Pantothenate [cytosol]

27. Putrescine/ornithine antiporter
   Ornithine [cytosol] + Putrescine [extracellular space] <-> Putrescine [cytosol] + Ornithine [extracellular space]

28. Spermidine transport out via proton antiport
   Spermidine [cytosol] + H+ [extracellular space] -> H+ [cytosol] + Spermidine [extracellular space]

29. Thiamine transport in via proton symport
   H+ [extracellular space] + Thiamin [extracellular space] -> H+ [cytosol] + Thiamin [cytosol]

30. Alpha ketoglutaratemalate transporter
   2-Oxoglutarate [cytosol] + L-Malate [extracellular space] <-> L-Malate [cytosol] + 2-Oxoglutarate [extracellular space]
   Genes: HMPREF9706_RS01855

31. 2 oxoglutarate reversible transport via symport
   2-Oxoglutarate [extracellular space] + H+ [extracellular space] <-> 2-Oxoglutarate [cytosol] + H+ [cytosol]
   Genes: HMPREF9706_RS01855

32. Citrate transport via succinate antiport
   Succinate [cytosol] + Citrate [extracellular space] -> Citrate [cytosol] + Succinate [extracellular space]
   Genes: HMPREF9706_RS01855

33. Succinate transport via proton symport
   H+ [extracellular space] + Succinate [extracellular space] <-> H+ [cytosol] + Succinate [cytosol]
   Genes: HMPREF9706_RS01855

Genes: HMPREF9706_RS01855, HMPREF9706_RS04415, HMPREF9706_RS06400, HMPREF9706_RS07270, HMPREF9706_RS04410, HMPREF9706_RS08205, HMPREF9706_RS00785, HMPREF9706_RS02680, HMPREF9706_RS02675

Subsystem: Transport, extracellular